A KEGG organism pathway
Organism: Agathobacter rectalis M104/1 (Prokaryotes > Bacteria > Clostridia > Agathobacter) (part 4 of 4)
The steps and any description are KEGG's general ones. This genome's genes are matched to them by orthology.

Further reactions:
Chitobiose <=> N-Acetyl-D-glucosamine. Chitobiose + H2O <=> 2 N-Acetyl-D-glucosamine (R00022, EC 3.2.1.52). Catalysed by beta-N-acetylhexosaminidase: ERE_09080.
Chitobiose <=> N-Acetyl-alpha-D-glucosamine 1-phosphate. Chitobiose + Orthophosphate <=> N-Acetyl-D-glucosamine + N-Acetyl-alpha-D-glucosamine 1-phosphate (R09942, EC 2.4.1.280). Catalysed by N,N'-diacetylchitobiose phosphorylase: ERE_09490.
Hydroxyproline <=> L-1-Pyrroline-3-hydroxy-5-carboxylate. Hydroxyproline + NAD+ <=> L-1-Pyrroline-3-hydroxy-5-carboxylate + NADH + H+ (R03291, EC 1.5.1.2). Catalysed by pyrroline-5-carboxylate reductase: ERE_19020.
Hydroxyproline <=> L-1-Pyrroline-3-hydroxy-5-carboxylate. Hydroxyproline + NADP+ <=> L-1-Pyrroline-3-hydroxy-5-carboxylate + NADPH + H+ (R03293, EC 1.5.1.2). Catalysed by pyrroline-5-carboxylate reductase: ERE_19020.
alpha-D-Ribose 1-phosphate <=> D-Ribose 5-phosphate (R01057, EC 5.4.2.2, 5.4.2.7). Catalysed by phosphoglucomutase: ERE_08670; phosphopentomutase: ERE_04900.
UMP <=> UTP. UTP + H2O <=> UMP + Diphosphate (R00662, EC 3.6.1.-). Catalysed by nucleoside triphosphate pyrophosphatase: ERE_14250.
UMP <=> Uracil. UMP + Diphosphate <=> Uracil + 5-Phospho-alpha-D-ribose 1-diphosphate (R00966, EC 2.4.2.9). Catalysed by uracil phosphoribosyltransferase: ERE_02950.
UMP <=> Uridine. UTP + Uridine <=> UDP + UMP (R00967). Catalysed by uridine kinase: ERE_06350.
UMP <=> Uridine. GTP + Uridine <=> GDP + UMP (R00968, EC 2.7.1.48). Catalysed by uridine kinase: ERE_06350.
UMP <=> Uridine. ITP + Uridine <=> IDP + UMP (R00970). Catalysed by uridine kinase: ERE_06350.
UMP <=> Uridine. dGTP + Uridine <=> dGDP + UMP (R01880). Catalysed by uridine kinase: ERE_06350.
UMP <=> Uridine. dTTP + Uridine <=> dTDP + UMP (R02097). Catalysed by uridine kinase: ERE_06350.
UMP <=> Uridine. dCTP + Uridine <=> dCDP + UMP (R02327). Catalysed by uridine kinase: ERE_06350.
UMP <=> Uridine. dUTP + Uridine <=> dUDP + UMP (R02332). Catalysed by uridine kinase: ERE_06350.
Thiamin diphosphate <=> Thiamin monophosphate. Thiamin diphosphate + H2O <=> Thiamin monophosphate + Orthophosphate (R00615, EC 3.6.1.-). Catalysed by ribosome biogenesis GTPase / thiamine phosphate phosphatase: ERE_06180.
Thiamin diphosphate <=> Thiamin triphosphate. Thiamin diphosphate + ADP <=> Thiamin triphosphate + AMP (R11319, EC 2.7.4.3). Catalysed by adenylate kinase: ERE_25160.
Carboxynorspermidine <=> Norspermidine. Carboxynorspermidine <=> Norspermidine + CO2 (R09082, EC 4.1.1.96). Catalysed by carboxynorspermidine decarboxylase: ERE_14640.
meso-2,6-Diaminoheptanedioate <=> UDP-N-acetylmuramoyl-L-alanyl-gamma-D-glutamyl-meso-2,6-diaminopimelate. ATP + UDP-N-acetylmuramoyl-L-alanyl-D-glutamate + meso-2,6-Diaminoheptanedioate <=> ADP + Orthophosphate + UDP-N-acetylmuramoyl-L-alanyl-gamma-D-glutamyl-meso-2,6-diaminopimelate (R02788, EC 6.3.2.13). Catalysed by UDP-N-acetylmuramoyl-L-alanyl-D-glutamate--2,6-diaminopimelate ligase: ERE_16070.
UDP-N-acetylmuramoyl-L-alanyl-gamma-D-glutamyl-meso-2,6-diaminopimelate <=> UDP-N-acetylmuramoyl-L-alanyl-D-glutamyl-6-carboxy-L-lysyl-D-alanyl-D-alanine. ATP + UDP-N-acetylmuramoyl-L-alanyl-gamma-D-glutamyl-meso-2,6-diaminopimelate + D-Alanyl-D-alanine <=> ADP + Orthophosphate + UDP-N-acetylmuramoyl-L-alanyl-D-glutamyl-6-carboxy-L-lysyl-D-alanyl-D-alanine (R04617, EC 6.3.2.10). Catalysed by UDP-N-acetylmuramoyl-tripeptide--D-alanyl-D-alanine ligase: ERE_11320.
UDP-N-acetylmuramoyl-L-alanyl-D-glutamyl-6-carboxy-L-lysyl-D-alanyl-D-alanine <=> Undecaprenyl-diphospho-N-acetylmuramoyl-L-alanyl-D-glutamyl-meso-2,6-diaminopimeloyl-D-alanyl-D-alanine. UDP-N-acetylmuramoyl-L-alanyl-D-glutamyl-6-carboxy-L-lysyl-D-alanyl-D-alanine + di-trans,poly-cis-Undecaprenyl phosphate <=> UMP + Undecaprenyl-diphospho-N-acetylmuramoyl-L-alanyl-D-glutamyl-meso-2,6-diaminopimeloyl-D-alanyl-D-alanine (R05630, EC 2.7.8.13). Catalysed by phospho-N-acetylmuramoyl-pentapeptide-transferase: ERE_18400.
Undecaprenyl-diphospho-N-acetylmuramoyl-L-alanyl-D-glutamyl-meso-2,6-diaminopimeloyl-D-alanyl-D-alanine <=> Undecaprenyl-diphospho-N-acetylmuramoyl-(N-acetylglucosamine)-L-alanyl-D-glutamyl-meso-2,6-diaminopimeloyl-D-alanyl-D-alanine. Undecaprenyl-diphospho-N-acetylmuramoyl-L-alanyl-D-glutamyl-meso-2,6-diaminopimeloyl-D-alanyl-D-alanine + UDP-N-acetyl-alpha-D-glucosamine <=> Undecaprenyl-diphospho-N-acetylmuramoyl-(N-acetylglucosamine)-L-alanyl-D-glutamyl-meso-2,6-diaminopimeloyl-D-alanyl-D-alanine + UDP (R05032, EC 2.4.1.227). Catalysed by UDP-N-acetylglucosamine--N-acetylmuramyl-(pentapeptide) pyrophosphoryl-undecaprenol N-acetylglucosamine transferase: ERE_02110.
Sucrose <=> D-Glucose + D-Fructose. Sucrose + H2O <=> D-Fructose + D-Glucose (R00801, EC 3.2.1.10, 3.2.1.20, 3.2.1.26). Catalysed by oligo-1,6-glucosidase: ERE_22040; alpha-glucosidase: ERE_24570; beta-fructofuranosidase: ERE_03890, ERE_04650.
Sucrose <=> D-Glucose 1-phosphate. Sucrose + Orthophosphate <=> D-Fructose + D-Glucose 1-phosphate (R00803, EC 2.4.1.7). Catalysed by sucrose phosphorylase: ERE_24700.
Cellobiose <=> D-Glucose. Cellobiose + H2O <=> 2 D-Glucose (R00306, EC 3.2.1.21). Catalysed by beta-glucosidase: ERE_09520, ERE_20710.
Cellobiose <=> D-Glucose 1-phosphate. Cellobiose + Orthophosphate <=> D-Glucose 1-phosphate + D-Glucose (R00952, EC 2.4.1.20). Catalysed by cellobiose phosphorylase: ERE_09480, ERE_20490.
Cellulose <=> Cellodextrin. Cellulose + H2O <=> Cellulose + Cellodextrin (R11307, EC 3.2.1.4). Catalysed by endoglucanase: ERE_23730.
Cellodextrin <=> Cellobiose. Cellodextrin + (n-2) H2O <=> (n-2) D-Glucose + Cellobiose (R02887, EC 3.2.1.21). Catalysed by beta-glucosidase: ERE_09520, ERE_20710.
Cellodextrin <=> Cellobiose (R11308, EC 3.2.1.4). Catalysed by endoglucanase: ERE_23730.
beta-D-Glucoside <=> D-Glucose. beta-D-Glucoside + H2O <=> D-Glucose + ROH (R03527, EC 3.2.1.21). Catalysed by beta-glucosidase: ERE_09520, ERE_20710.
Nicotinate D-ribonucleotide <=> Nicotinate. Nicotinate D-ribonucleotide + Diphosphate + ADP + Orthophosphate <=> Nicotinate + 5-Phospho-alpha-D-ribose 1-diphosphate + ATP + H2O + H+ (R01724, EC 6.3.4.21). Catalysed by nicotinate phosphoribosyltransferase: ERE_15660.
Nicotinate D-ribonucleotide <=> Deamino-NAD+. Deamino-NAD+ + H2O <=> AMP + Nicotinate D-ribonucleotide (R03004, EC 3.6.1.22). Catalysed by NAD+ diphosphatase: ERE_04960.
Nicotinate D-ribonucleoside <=> Nicotinate. Nicotinate D-ribonucleoside + Orthophosphate <=> Nicotinate + alpha-D-Ribose 1-phosphate + H+ (R02295, EC 2.4.2.1). Catalysed by purine-nucleoside phosphorylase: ERE_04910.
NAD+ <=> NADP+. ATP + NAD+ <=> ADP + NADP+ (R00104, EC 2.7.1.23). Catalysed by NAD+ kinase: ERE_31090.
NAD+ <=> Nicotinamide. NAD+ + Histone N6-acetyl-L-lysine + H2O <=> Nicotinamide + Histone-L-lysine + O-Acetyl-ADP-ribose + H+ (R10633, EC 2.3.1.286). Catalysed by NAD-dependent protein deacetylase/lipoamidase: ERE_14040, ERE_33950.
NAD+ <=> Nicotinamide. NAD+ + Protein N6-acetyl-L-lysine + H2O <=> Nicotinamide + Protein lysine + O-Acetyl-ADP-ribose + H+ (R10634, EC 2.3.1.286). Catalysed by NAD-dependent protein deacetylase/lipoamidase: ERE_14040, ERE_33950.
dGDP <=> dGTP. dGTP + Pyruvate <=> dGDP + Phosphoenolpyruvate (R01858, EC 2.7.1.40). Catalysed by pyruvate kinase: ERE_13640.
dGDP <=> dGMP. ATP + dGMP <=> ADP + dGDP (R02090, EC 2.7.4.8). Catalysed by guanylate kinase: ERE_14120, ERE_16430, ERE_26550.
dCDP <=> dCMP. ATP + dCMP <=> ADP + dCDP (R01665, EC 2.7.4.25). Catalysed by CMP/dCMP kinase: ERE_26900, ERE_27330.
L-Alanine <=> D-Alanine (R00401, EC 5.1.1.1). Catalysed by alanine racemase: ERE_32330.
Indole <=> L-Tryptophan. L-Serine + Indole <=> L-Tryptophan + H2O (R00674, EC 4.2.1.20). Catalysed by tryptophan synthase alpha chain: ERE_11680; tryptophan synthase beta chain: ERE_11690.
Pyridoxamine phosphate <=> Pyridoxamine. ATP + Pyridoxamine <=> ADP + Pyridoxamine phosphate (R02493, EC 2.7.1.35). Catalysed by pyridoxine kinase: ERE_05070.
O-Phospho-L-serine <=> L-Cysteine. O-Phospho-L-serine + Hydrogen sulfide <=> L-Cysteine + Orthophosphate (R07274, EC 2.5.1.47). Catalysed by cysteine synthase: ERE_07550.
dTTP <=> dTMP. dTTP + H2O <=> dTMP + Diphosphate (R11323, EC 3.6.1.-). Catalysed by nucleoside triphosphate pyrophosphatase: ERE_14250.
Biotin <=> Biotinyl-5'-AMP. ATP + Biotin <=> Diphosphate + Biotinyl-5'-AMP (R01074, EC 6.3.4.15). Catalysed by BirA family transcriptional regulator, biotin operon repressor / biotin---[acetyl-CoA-carboxylase] ligase: ERE_02150.
Biotinyl-5'-AMP <=> Holo-[carboxylase]. Biotinyl-5'-AMP + Apo-[carboxylase] <=> AMP + Holo-[carboxylase] (R05145, EC 6.3.4.15). Catalysed by BirA family transcriptional regulator, biotin operon repressor / biotin---[acetyl-CoA-carboxylase] ligase: ERE_02150.
Starch <=> Dextrin. Starch <=> Dextrin + Maltose (R02112, EC 3.2.1.1, 3.2.1.133). Catalysed by alpha-amylase: ERE_20420, ERE_24130; cyclomaltodextrinase / maltogenic alpha-amylase / neopullulanase: ERE_14300, ERE_20990, ERE_28930.
Cyclomaltodextrin <=> Maltodextrin. Cyclomaltodextrin + H2O <=> Maltodextrin (R03122, EC 3.2.1.54). Catalysed by cyclomaltodextrinase / maltogenic alpha-amylase / neopullulanase: ERE_14300, ERE_20990, ERE_28930.
Maltodextrin <=> Maltose. Maltodextrin + H2O <=> Maltose (R11262, EC 3.2.1.1, 3.2.1.133). Catalysed by alpha-amylase: ERE_20420, ERE_24130; cyclomaltodextrinase / maltogenic alpha-amylase / neopullulanase: ERE_14300, ERE_20990, ERE_28930.
Maltose <=> D-Glucose. Maltose + H2O <=> 2 D-Glucose (R00028, EC 3.2.1.20). Catalysed by alpha-glucosidase: ERE_24570.
Maltose <=> D-Glucose. Amylose + n D-Glucose <=> n Maltose (R05196, EC 2.4.1.25). Catalysed by 4-alpha-glucanotransferase: ERE_28420.
Tetrahydrobiopterin <=> 7,8-Dihydrobiopterin. Tetrahydrobiopterin + NADP+ <=> 7,8-Dihydrobiopterin + NADPH + H+ (R11765, EC 1.5.1.3). Catalysed by dihydrofolate reductase: ERE_18520.
Naringenin <=> Naringenin 7-O-beta-D-glucoside. Naringenin 7-O-beta-D-glucoside + H2O <=> Naringenin + beta-D-Glucose (R13081, EC 3.2.1.21). Catalysed by beta-glucosidase: ERE_09520, ERE_20710.
(S)-4-Hydroxymandelonitrile <=> Dhurrin. Dhurrin + H2O <=> (S)-4-Hydroxymandelonitrile + beta-D-Glucose (R10035, EC 3.2.1.21). Catalysed by beta-glucosidase: ERE_09520, ERE_20710.
Molybdoenzyme molybdenum cofactor <=> Cytidylyl molybdenum cofactor. Molybdoenzyme molybdenum cofactor + CTP <=> Cytidylyl molybdenum cofactor + Diphosphate (R11582, EC 2.7.7.76). Catalysed by molybdenum cofactor cytidylyltransferase: ERE_13430.
Propanoate <=> Propanoyl phosphate. ATP + Propanoate <=> ADP + Propanoyl phosphate (R01353, EC 2.7.2.1). Catalysed by acetate kinase: ERE_15910.
D-Tagatose 6-phosphate <=> D-Tagatose 1,6-bisphosphate. D-Tagatose 6-phosphate + ATP <=> D-Tagatose 1,6-bisphosphate + ADP (R03236, EC 2.7.1.11). Catalysed by 6-phosphofructokinase 1: ERE_20590; ATP-dependent phosphofructokinase / diphosphate-dependent phosphofructokinase: ERE_05110, ERE_06040.
D-Tagatose 6-phosphate <=> D-Tagatose 1,6-bisphosphate. CTP + D-Tagatose 6-phosphate <=> CDP + D-Tagatose 1,6-bisphosphate (R03237, EC 2.7.1.11). Catalysed by 6-phosphofructokinase 1: ERE_20590.
D-Tagatose 6-phosphate <=> D-Tagatose 1,6-bisphosphate. UTP + D-Tagatose 6-phosphate <=> UDP + D-Tagatose 1,6-bisphosphate (R03238, EC 2.7.1.11). Catalysed by 6-phosphofructokinase 1: ERE_20590.
D-Tagatose 6-phosphate <=> D-Tagatose 1,6-bisphosphate. ITP + D-Tagatose 6-phosphate <=> IDP + D-Tagatose 1,6-bisphosphate (R03239, EC 2.7.1.11). Catalysed by 6-phosphofructokinase 1: ERE_20590.
Agmatine <=> N-Carbamoylputrescine. Agmatine + H2O <=> N-Carbamoylputrescine + Ammonia (R01416, EC 3.5.3.12). Catalysed by agmatine deiminase: ERE_14630.
N-Carbamoylputrescine <=> Putrescine. N-Carbamoylputrescine + H2O <=> Putrescine + CO2 + Ammonia (R01152, EC 3.5.1.53). Catalysed by N-carbamoylputrescine amidase: ERE_14620.
Carboxyspermidine <=> Spermidine. Carboxyspermidine <=> Spermidine + CO2 (R09081, EC 4.1.1.96). Catalysed by carboxynorspermidine decarboxylase: ERE_14640.
Agmatine <=> N1-[(S)-3-amino-3-carboxypropyl]agmatine. N1-[(S)-3-amino-3-carboxypropyl]agmatine + NADP+ + H2O <=> Agmatine + L-Aspartate 4-semialdehyde + NADPH + H+ (R13291, EC 1.5.1.55). Catalysed by carboxyaminopropylagmatine dehydrogenase: ERE_14650.
N1-[(S)-3-amino-3-carboxypropyl]agmatine <=> N1-(3-Aminopropyl)agmatine. N1-[(S)-3-amino-3-carboxypropyl]agmatine <=> N1-(3-Aminopropyl)agmatine + CO2 (R13284, EC 4.1.1.127). Catalysed by carboxyaminopropylagmatine decarboxylase: ERE_14640.
3'-Phosphoadenylyl sulfate <=> Adenylyl sulfate. 3'-Phosphoadenylyl sulfate + H2O <=> Adenylyl sulfate + Orthophosphate (R00508, EC 3.1.3.7). Catalysed by bifunctional oligoribonuclease and PAP phosphatase NrnA: ERE_29530.
UDP-L-arabinose <=> UDP-L-arabinofuranose (R09009, EC 5.4.99.9). Catalysed by UDP-galactopyranose mutase: ERE_08990.
Arabinan <=> L-Arabinose. Arabinan + H2O <=> Arabinan + L-Arabinose (R01762, EC 3.2.1.55). Catalysed by alpha-L-arabinofuranosidase: ERE_07200.
Lactose <=> alpha-D-Glucose + D-Galactose. Lactose + H2O <=> alpha-D-Glucose + D-Galactose (R01678, EC 3.2.1.23). Catalysed by beta-galactosidase: ERE_00680, ERE_17840, ERE_31690, ERE_31700, ERE_31830.
Raffinose <=> Sucrose. Raffinose + H2O <=> D-Galactose + Sucrose (R01103, EC 3.2.1.22). Catalysed by alpha-galactosidase: ERE_24710.
Raffinose <=> Melibiose. Raffinose + H2O <=> Melibiose + D-Fructose (R02410, EC 3.2.1.26). Catalysed by beta-fructofuranosidase: ERE_03890, ERE_04650.
Melibiose <=> D-Glucose. Melibiose + H2O <=> D-Galactose + D-Glucose (R01101, EC 3.2.1.22). Catalysed by alpha-galactosidase: ERE_24710.
Stachyose <=> D-Gal alpha 1->6D-Gal alpha 1->6D-Glucose. Stachyose + H2O <=> D-Gal alpha 1->6D-Gal alpha 1->6D-Glucose + D-Fructose (R03635, EC 3.2.1.26). Catalysed by beta-fructofuranosidase: ERE_03890, ERE_04650.
D-Gal alpha 1->6D-Gal alpha 1->6D-Glucose <=> D-Galactose. D-Gal alpha 1->6D-Gal alpha 1->6D-Glucose + H2O <=> D-Galactose + Melibiose (R05549, EC 3.2.1.22). Catalysed by alpha-galactosidase: ERE_24710.
Raffinose <=> Stachyose. Stachyose + H2O <=> Raffinose + D-Galactose (R03634, EC 3.2.1.22). Catalysed by alpha-galactosidase: ERE_24710.
sn-Glycerol 3-phosphate <=> Glycerone phosphate. sn-Glycerol 3-phosphate + NAD+ <=> Glycerone phosphate + NADH + H+ (R00842, EC 1.1.1.94). Catalysed by glycerol-3-phosphate dehydrogenase (NAD(P)+): ERE_30310.
sn-Glycerol 3-phosphate <=> Glycerone phosphate. sn-Glycerol 3-phosphate + NADP+ <=> Glycerone phosphate + NADPH + H+ (R00844, EC 1.1.1.94). Catalysed by glycerol-3-phosphate dehydrogenase (NAD(P)+): ERE_30310.
sn-Glycerol 3-phosphate <=> Glycerol. ATP + Glycerol <=> ADP + sn-Glycerol 3-phosphate (R00847, EC 2.7.1.30). Catalysed by glycerol kinase: ERE_08550.
sn-Glycerol 3-phosphate <=> Glycerone phosphate. sn-Glycerol 3-phosphate + FAD <=> Glycerone phosphate + FADH2 (R00848, EC 1.1.5.3). Catalysed by glycerol-3-phosphate dehydrogenase: ERE_08540.
sn-Glycerol 3-phosphate <=> 1-Acyl-sn-glycerol 3-phosphate. Acyl phosphate + sn-Glycerol 3-phosphate <=> 1-Acyl-sn-glycerol 3-phosphate + Orthophosphate (R12241, EC 2.3.1.275). Catalysed by acyl phosphate:glycerol-3-phosphate acyltransferase: ERE_30300, ERE_31930.
1,2-Diacyl-sn-glycerol <=> Phosphatidate. ATP + 1,2-Diacyl-sn-glycerol <=> ADP + Phosphatidate (R02240, EC 2.7.1.107). Catalysed by diacylglycerol kinase (ATP): ERE_23200.
N-Acetyl-D-glucosamine 6-phosphate <=> D-Glucosamine 6-phosphate. N-Acetyl-D-glucosamine 6-phosphate + H2O <=> D-Glucosamine 6-phosphate + Acetate (R02059, EC 3.5.1.25). Catalysed by N-acetylglucosamine-6-phosphate deacetylase: ERE_10640.
Ethylene glycol <=> Glycolaldehyde. Ethylene glycol + NAD+ <=> Glycolaldehyde + NADH + H+ (R01781, EC 1.1.1.77). Catalysed by lactaldehyde reductase: ERE_20340.
Lactosylceramide <=> Globotriaosylceramide. H2O + Globotriaosylceramide <=> D-Galactose + Lactosylceramide (R05961, EC 3.2.1.22). Catalysed by alpha-galactosidase: ERE_24710.
CDP-diacylglycerol <=> Phosphatidylglycerophosphate. CDP-diacylglycerol + sn-Glycerol 3-phosphate <=> CMP + Phosphatidylglycerophosphate (R01801, EC 2.7.8.5). Catalysed by CDP-diacylglycerol---glycerol-3-phosphate 3-phosphatidyltransferase: ERE_26520.
Phosphatidylglycerophosphate <=> Phosphatidylglycerol. Phosphatidylglycerophosphate + H2O <=> Phosphatidylglycerol + Orthophosphate (R02029, EC 3.1.3.27). Catalysed by phosphatidylglycerophosphatase: ERE_16500.
CDP-diacylglycerol + Phosphatidylglycerol <=> Cardiolipin. Phosphatidylglycerol + CDP-diacylglycerol <=> Cardiolipin + CMP (R02030, EC 2.7.8.41). Catalysed by cardiolipin synthase (CMP-forming): ERE_00540.
Cardiolipin <=> Phosphatidylglycerol. 2 Phosphatidylglycerol <=> Cardiolipin + Glycerol (R07390, EC 2.7.8.-). Catalysed by cardiolipin synthase A/B: ERE_04060, ERE_29460.
Cardiolipin <=> Phosphatidylglycerol. Phosphatidylglycerol + Phosphatidylethanolamine <=> Cardiolipin + Ethanolamine (R11062, EC 2.7.8.-). Catalysed by cardiolipin synthase C: ERE_00500, ERE_14290.
D-Glucose 6-phosphate <=> D-Glucose. ATP + D-Glucose <=> ADP + D-Glucose 6-phosphate (R00299, EC 2.7.1.2). Catalysed by glucokinase: ERE_11290.
D-Glucose 6-phosphate <=> D-Fructose 6-phosphate (R00771, EC 5.3.1.9). Catalysed by glucose-6-phosphate isomerase: ERE_04380.
Lactosylceramide <=> Glucosylceramide. Lactosylceramide + H2O <=> Glucosylceramide + D-Galactose (R03355, EC 3.2.1.23). Catalysed by beta-galactosidase: ERE_00680, ERE_17840, ERE_31690, ERE_31700, ERE_31830.
Cys-Gly <=> Glycine + L-Cysteine. Cys-Gly + H2O <=> L-Cysteine + Glycine (R00899, EC 3.4.13.-). Catalysed by dipeptidase D: ERE_22060.
R-S-Cysteinylglycine <=> S-Substituted L-cysteine. R-S-Cysteinylglycine + H2O <=> S-Substituted L-cysteine + Glycine (R04951, EC 3.4.13.-). Catalysed by dipeptidase D: ERE_22060.
Nitroalkane <=> Nitrite. Ethylnitronate + Oxygen + Reduced FMN <=> Acetaldehyde + Nitrite + FMN + H2O (R00025, EC 1.13.12.16). Catalysed by nitronate monooxygenase: ERE_23060.
(R,R)-Tartaric acid <=> Oxaloacetate. (R,R)-Tartaric acid <=> Oxaloacetate + H2O (R00339, EC 4.2.1.32). Catalysed by L(+)-tartrate dehydratase alpha subunit: ERE_12830; L(+)-tartrate dehydratase beta subunit: ERE_12820.
4-Hydroxy-2-oxoglutarate <=> Glyoxylate. 4-Hydroxy-2-oxoglutarate <=> Pyruvate + Glyoxylate (R00470, EC 4.1.3.42). Catalysed by 2-dehydro-3-deoxyphosphogluconate aldolase / (4S)-4-hydroxy-2-oxoglutarate aldolase: ERE_09610.
L-Asparagine <=> L-Aspartate. ATP + L-Aspartate + Ammonia <=> AMP + Diphosphate + L-Asparagine (R00483, EC 6.3.1.1). Catalysed by aspartate--ammonia ligase: ERE_18090.
L-Asparagine <=> L-Aspartate. ATP + L-Aspartate + L-Glutamine + H2O <=> AMP + Diphosphate + L-Asparagine + L-Glutamate (R00578, EC 6.3.5.4). Catalysed by asparagine synthase (glutamine-hydrolysing): ERE_03620.
ITP <=> IMP. ITP + H2O <=> IMP + Diphosphate (R00720, EC 3.6.1.66). Catalysed by XTP/dITP diphosphohydrolase: ERE_21830.
D-Sorbitol <=> D-Fructose. D-Sorbitol + NAD+ <=> D-Fructose + NADH + H+ (R00875, EC 1.1.1.14). Catalysed by L-iditol 2-dehydrogenase: ERE_17310.
ADP-ribose <=> D-Ribose 5-phosphate. ADP-ribose + H2O <=> AMP + D-Ribose 5-phosphate (R01054, EC 3.6.1.13, 3.6.1.-). Catalysed by ADP-ribose diphosphatase: ERE_30940.
O-Acetyl-L-homoserine <=> L-Homocysteine. O-Acetyl-L-homoserine + Hydrogen sulfide <=> L-Homocysteine + Acetate (R01287, EC 2.5.1.49). Catalysed by O-acetylhomoserine (thiol)-lyase: ERE_16420, ERE_21890, ERE_22010.
2-Oxosuccinamate <=> Oxaloacetate. 2-Oxosuccinamate + H2O <=> Oxaloacetate + Ammonia (R00348, EC 3.5.1.3). Catalysed by omega-amidase: ERE_03460.
1,4-beta-D-Xylan <=> D-Xylose. D-Xylose + 1,4-beta-D-Xylan <=> 1,4-beta-D-Xylan + H2O (R01433, EC 3.2.1.37). Catalysed by xylan 1,4-beta-xylosidase: ERE_20730.
Cob(I)alamin <=> Cobamide coenzyme. ATP + Cob(I)alamin <=> Triphosphate + Cobamide coenzyme (R01492, EC 2.5.1.17). Catalysed by cob(I)alamin adenosyltransferase: ERE_08070.
(R)-S-Lactoylglutathione <=> (R)-Lactate. (R)-S-Lactoylglutathione + H2O <=> Glutathione + (R)-Lactate (R01736, EC 3.1.2.6). Catalysed by hydroxyacylglutathione hydrolase: ERE_11270.
O-Acetyl-L-homoserine <=> L-Homoserine. Acetyl-CoA + L-Homoserine <=> CoA + O-Acetyl-L-homoserine (R01776, EC 2.3.1.31). Catalysed by homoserine O-succinyltransferase/O-acetyltransferase: ERE_30990.
O-Acetyl-L-homoserine <=> L-Homocysteine. O-Acetyl-L-homoserine + Thiosulfate + Thioredoxin + H+ <=> L-Homocysteine + Sulfite + Thioredoxin disulfide + Acetate (R02026). Catalysed by O-acetylhomoserine (thiol)-lyase: ERE_16420, ERE_21890, ERE_22010.
Propane-1,2-diol <=> (S)-Lactaldehyde. Propane-1,2-diol + NAD+ <=> (S)-Lactaldehyde + NADH + H+ (R02257, EC 1.1.1.77). Catalysed by lactaldehyde reductase: ERE_20340.
Nicotinamide-beta-riboside <=> Nicotinamide. Nicotinamide-beta-riboside + Orthophosphate <=> Nicotinamide + alpha-D-Ribose 1-phosphate (R02294, EC 2.4.2.1). Catalysed by purine-nucleoside phosphorylase: ERE_04910.
Nicotinamide D-ribonucleotide <=> NAD+. NAD+ + H2O <=> AMP + Nicotinamide D-ribonucleotide (R00103, EC 3.6.1.22). Catalysed by NAD+ diphosphatase: ERE_04960.
Nicotinamide D-ribonucleotide <=> NAD+. ATP + Nicotinamide D-ribonucleotide <=> Diphosphate + NAD+ (R00137, EC 2.7.7.18). Catalysed by nicotinate-nucleotide adenylyltransferase: ERE_26300.
Deoxycytidine <=> Deoxyuridine. Deoxycytidine + H2O <=> Deoxyuridine + Ammonia (R02485, EC 3.5.4.5). Catalysed by cytidine deaminase: ERE_04880.
Deoxyuridine <=> Uracil. Deoxyuridine + Orthophosphate <=> Uracil + 2-Deoxy-D-ribose 1-phosphate (R02484, EC 2.4.2.3, 2.4.2.1). Catalysed by uridine phosphorylase: ERE_04860; purine-nucleoside phosphorylase: ERE_04910.
(R)-S-Lactoylglutathione <=> Methylglyoxal. (R)-S-Lactoylglutathione <=> Glutathione + Methylglyoxal (R02530, EC 4.4.1.5). Catalysed by lactoylglutathione lyase: ERE_17300.
beta-D-Fructose 6-phosphate <=> alpha-D-Glucose 6-phosphate. alpha-D-Glucose 6-phosphate <=> beta-D-Fructose 6-phosphate (R02740, EC 5.3.1.9). Catalysed by glucose-6-phosphate isomerase: ERE_04380.
2-Deoxy-D-ribose 1-phosphate <=> 2-Deoxy-D-ribose 5-phosphate (R02749, EC 5.4.2.7). Catalysed by phosphopentomutase: ERE_04900.
2-Deoxy-D-ribose 5-phosphate <=> D-Glyceraldehyde 3-phosphate. 2-Deoxy-D-ribose 5-phosphate <=> D-Glyceraldehyde 3-phosphate + Acetaldehyde (R01066, EC 4.1.2.4). Catalysed by deoxyribose-phosphate aldolase: ERE_04870.
3-Oxoacyl-[acyl-carrier protein] <=> (3R)-3-Hydroxyacyl-[acyl-carrier protein]. (3R)-3-Hydroxyacyl-[acyl-carrier protein] + NADP+ <=> 3-Oxoacyl-[acyl-carrier protein] + NADPH + H+ (R02767, EC 1.1.1.100). Catalysed by 3-oxoacyl-[acyl-carrier protein] reductase: ERE_11560, ERE_13350.
(3R)-3-Hydroxyacyl-[acyl-carrier protein] <=> trans-2,3-Dehydroacyl-[acyl-carrier protein]. (3R)-3-Hydroxyacyl-[acyl-carrier protein] <=> trans-2,3-Dehydroacyl-[acyl-carrier protein] + H2O (R10208, EC 4.2.1.59). Catalysed by 3-hydroxyacyl-[acyl-carrier-protein] dehydratase: ERE_13330.
UDP-N-acetylmuramoyl-L-alanine <=> UDP-N-acetylmuramoyl-L-alanyl-D-glutamate. ATP + UDP-N-acetylmuramoyl-L-alanine + D-Glutamate <=> ADP + Orthophosphate + UDP-N-acetylmuramoyl-L-alanyl-D-glutamate (R02783, EC 6.3.2.9). Catalysed by UDP-N-acetylmuramoylalanine--D-glutamate ligase: ERE_30650.
UDP-N-acetylmuramoyl-L-alanyl-gamma-D-glutamyl-L-lysine <=> UDPMurNAc(oyl-L-Ala-D-gamma-Glu-L-Lys-D-Ala-D-Ala). ATP + UDP-N-acetylmuramoyl-L-alanyl-gamma-D-glutamyl-L-lysine + D-Alanyl-D-alanine <=> ADP + Orthophosphate + UDPMurNAc(oyl-L-Ala-D-gamma-Glu-L-Lys-D-Ala-D-Ala) (R04573, EC 6.3.2.10). Catalysed by UDP-N-acetylmuramoyl-tripeptide--D-alanyl-D-alanine ligase: ERE_11320.
UDPMurNAc(oyl-L-Ala-D-gamma-Glu-L-Lys-D-Ala-D-Ala) <=> MurAc(oyl-L-Ala-D-gamma-Glu-L-Lys-D-Ala-D-Ala)-diphospho-undecaprenol. UDPMurNAc(oyl-L-Ala-D-gamma-Glu-L-Lys-D-Ala-D-Ala) + di-trans,poly-cis-Undecaprenyl phosphate <=> UMP + MurAc(oyl-L-Ala-D-gamma-Glu-L-Lys-D-Ala-D-Ala)-diphospho-undecaprenol (R05629, EC 2.7.8.13). Catalysed by phospho-N-acetylmuramoyl-pentapeptide-transferase: ERE_18400.
MurAc(oyl-L-Ala-D-gamma-Glu-L-Lys-D-Ala-D-Ala)-diphospho-undecaprenol <=> Undecaprenyl-diphospho-N-acetylmuramoyl-(N-acetylglucosamine)-L-alanyl-gamma-D-glutamyl-L-lysyl-D-alanyl-D-alanine. MurAc(oyl-L-Ala-D-gamma-Glu-L-Lys-D-Ala-D-Ala)-diphospho-undecaprenol + UDP-N-acetyl-alpha-D-glucosamine <=> Undecaprenyl-diphospho-N-acetylmuramoyl-(N-acetylglucosamine)-L-alanyl-gamma-D-glutamyl-L-lysyl-D-alanyl-D-alanine + UDP (R05662, EC 2.4.1.227). Catalysed by UDP-N-acetylglucosamine--N-acetylmuramyl-(pentapeptide) pyrophosphoryl-undecaprenol N-acetylglucosamine transferase: ERE_02110.
XTP <=> Xanthosine 5'-phosphate. XTP + H2O <=> Xanthosine 5'-phosphate + Diphosphate (R02720, EC 3.6.1.66). Catalysed by XTP/dITP diphosphohydrolase: ERE_21830.
Pantetheine <=> Pantetheine 4'-phosphate. ATP + Pantetheine <=> ADP + Pantetheine 4'-phosphate (R02971, EC 2.7.1.33). Catalysed by type III pantothenate kinase: ERE_02170.
3-Mercaptolactate <=> Mercaptopyruvate. 3-Mercaptolactate + NAD+ <=> Mercaptopyruvate + NADH + H+ (R03104, EC 1.1.1.27). Catalysed by L-lactate dehydrogenase: ERE_06110.
UDP-N-acetylmuramoyl-L-alanine <=> UDP-N-acetylmuramate. ATP + UDP-N-acetylmuramate + L-Alanine <=> ADP + Orthophosphate + UDP-N-acetylmuramoyl-L-alanine (R03193, EC 6.3.2.8). Catalysed by UDP-N-acetylmuramate--alanine ligase: ERE_25040.
Carbamate <=> Carbamoyl phosphate. ATP + Carbamate <=> ADP + Carbamoyl phosphate (R01395, EC 2.7.2.2, 6.3.5.5). Catalysed by carbamate kinase: ERE_08620; carbamoyl-phosphate synthase large subunit: ERE_22590; carbamoyl-phosphate synthase small subunit: ERE_22600.
D-Allose 6-phosphate <=> D-Allulose 6-phosphate (R09030, EC 5.3.1.6). Catalysed by ribose 5-phosphate isomerase B: ERE_16490.
Hydrogen selenide <=> Selenophosphoric acid. ATP + Hydrogen selenide + H2O <=> AMP + Selenophosphoric acid + Orthophosphate (R03595, EC 2.7.9.3). Catalysed by selenide, water dikinase: ERE_13490.
Glutaminyl-tRNA <=> L-Glutamine. ATP + L-Glutamine + tRNA(Gln) <=> AMP + Diphosphate + Glutaminyl-tRNA (R03652, EC 6.1.1.18). Catalysed by glutaminyl-tRNA synthetase: ERE_27190.
Glutaminyl-tRNA <=> L-Glutamyl-tRNA(Gln). Glutaminyl-tRNA + L-Glutamate + Orthophosphate + ADP <=> L-Glutamyl-tRNA(Gln) + L-Glutamine + ATP + H2O (R03905, EC 6.3.5.7). Catalysed by aspartyl-tRNA(Asn)/glutamyl-tRNA(Gln) amidotransferase subunit A: ERE_19110; aspartyl-tRNA(Asn)/glutamyl-tRNA(Gln) amidotransferase subunit B: ERE_19100; aspartyl-tRNA(Asn)/glutamyl-tRNA(Gln) amidotransferase subunit C: ERE_19120.
alpha-D-Galactosyl-(1->4)-beta-D-galactosyl-(1->4)-beta-D-glucosyl-(1<->1)-ceramide <=> Lactosylceramide. alpha-D-Galactosyl-(1->4)-beta-D-galactosyl-(1->4)-beta-D-glucosyl-(1<->1)-ceramide + H2O <=> D-Galactose + Lactosylceramide (R03618, EC 3.2.1.22). Catalysed by alpha-galactosidase: ERE_24710.
2-Methylbut-2-enoyl-CoA <=> (S)-2-Methylbutanoyl-CoA. (S)-2-Methylbutanoyl-CoA + Acceptor <=> 2-Methylbut-2-enoyl-CoA + Reduced acceptor (R03172, EC 1.3.8.1). Catalysed by butyryl-CoA dehydrogenase: ERE_22560.
L-Selenocystathionine <=> Selenohomocysteine. L-Selenocystathionine + H2O <=> Selenohomocysteine + Ammonia + Pyruvate (R04941, EC 4.4.1.13). Catalysed by cysteine-S-conjugate beta-lyase: ERE_06090.
Selenohomocysteine <=> L-Selenomethionine. Selenohomocysteine + 5-Methyltetrahydropteroyltri-L-glutamate <=> L-Selenomethionine + Tetrahydropteroyltri-L-glutamate (R09365, EC 2.1.1.13). Catalysed by 5-methyltetrahydrofolate--homocysteine methyltransferase: ERE_16450.
Cobalt-precorrin 3 <=> Cobalt-precorrin 4. Cobalt-precorrin 3 + S-Adenosyl-L-methionine <=> Cobalt-precorrin 4 + S-Adenosyl-L-homocysteine (R05809, EC 2.1.1.131). Catalysed by precorrin-3B C17-methyltransferase / cobalt-factor III methyltransferase: ERE_29280.
L-Allothreonine <=> Glycine. L-Allothreonine <=> Glycine + Acetaldehyde (R06171, EC 4.1.2.48). Catalysed by threonine aldolase: ERE_06410.
Linamarin <=> Acetone cyanohydrin. Linamarin + H2O <=> Acetone cyanohydrin + beta-D-Glucose (R10040, EC 3.2.1.21). Catalysed by beta-glucosidase: ERE_09520, ERE_20710.
(S)-2-Aminobutanoate <=> 2-Oxobutanoate. (S)-2-Aminobutanoate + 2-Oxoglutarate <=> 2-Oxobutanoate + L-Glutamate (R10991, EC 2.6.1.42). Catalysed by branched-chain amino acid aminotransferase: ERE_06540.
Isomaltose <=> D-Glucose. Isomaltose + H2O <=> alpha-D-Glucose + D-Glucose (R01718, EC 3.2.1.10). Catalysed by oligo-1,6-glucosidase: ERE_22040.
Acyl-[acyl-carrier protein] <=> Acyl phosphate. Acyl-[acyl-carrier protein] + Orthophosphate <=> Acyl phosphate + Acyl-carrier protein (R12240, EC 2.3.1.274). Catalysed by phosphate acyltransferase: ERE_15870.
Daidzin <=> Daidzein. Daidzin + H2O <=> Daidzein + beta-D-Glucose (R13051, EC 3.2.1.21). Catalysed by beta-glucosidase: ERE_09520, ERE_20710.
Acyl-[acyl-carrier protein] + Malonyl-[acyl-carrier protein] <=> 3-Oxoacyl-[acyl-carrier protein] + CO2 + Acyl-carrier protein (R02768, EC 2.3.1.179). Catalysed by 3-oxoacyl-[acyl-carrier-protein] synthase II: ERE_13340.

Other genes on the map:
ERE_10390: ATP synthase F0 subcomplex [K02108]
ERE_10370: ATP synthase F0 subcomplex [K02109]
ERE_03030: ATP synthase F1 subcomplex alpha subunit [K02111; EC 7.1.2.2, 7.2.2.1]
ERE_03060: ATP synthase F1 subcomplex beta subunit [K02112; EC 7.1.2.2, 7.2.2.1]
ERE_10330: ATP synthase F1 subcomplex beta subunit [K02112; EC 7.1.2.2, 7.2.2.1]
ERE_10360: ATP synthase, F1 delta subunit [K02113]
ERE_03070: ATP synthase F1 subcomplex epsilon subunit [K02114]
ERE_10320: ATP synthase F1 subcomplex epsilon subunit [K02114]
ERE_03040: ATP synthase F1 subcomplex gamma subunit [K02115]
ERE_10340: ATP synthase, F1 gamma subunit [K02115]
ERE_10650: glucosamine-6-phosphate isomerase [K02564; EC 3.5.99.6]
ERE_26660: Cell division protein FtsI/penicillin-binding protein 2 [K05364]
ERE_22840: Membrane carboxypeptidase/penicillin-binding protein [K05366; EC 2.4.99.28, 3.4.16.4]
ERE_12480: D-alanyl-D-alanine carboxypeptidase [K07258; EC 3.4.16.4]
ERE_14170: D-alanyl-D-alanine carboxypeptidase [K07258; EC 3.4.16.4]
ERE_26990: D-alanyl-D-alanine carboxypeptidase [K07258; EC 3.4.16.4]
ERE_27400: D-alanyl-D-alanine carboxypeptidase [K07258; EC 3.4.16.4]
ERE_30640: Cell division protein FtsI/penicillin-binding protein 2 [K08384]
ERE_13410: penicillin-binding protein, 1A family [K18770; EC 2.4.99.28, 3.4.16.4]

The pathway described above: Metabolic pathways - Agathobacter rectalis M104/1
KEGG pathway era01100

Modules complete in this genome:
Lysine biosynthesis, DAP aminotransferase pathway, aspartate => lysine (M00527)
Valine/isoleucine biosynthesis, pyruvate => valine / 2-oxobutanoate => isoleucine (M00019)
Cysteine biosynthesis, serine => cysteine (M00021)
Tryptophan biosynthesis, chorismate => tryptophan (M00023)
Ornithine biosynthesis, glutamate => ornithine (M00028)
De novo pyrimidine biosynthesis, glutamine (+ PRPP) => UMP (M00051)
beta-Oxidation, acyl-CoA synthesis (M00086)
C1-unit interconversion, prokaryotes (M00140)
Glycolysis, core module involving three-carbon compounds (M00002)
Gluconeogenesis, oxaloacetate => fructose-6P (M00003)
PRPP biosynthesis, ribose-5P => PRPP (M00005)
Glycolysis (Embden-Meyerhof pathway), glucose => pyruvate (M00001)
NAD biosynthesis, aspartate => quinolinate => NAD (M00115)
Pentose phosphate pathway, non-oxidative phase, fructose-6P => ribose-5P (M00007)
Proline biosynthesis, glutamate => proline (M00015)
Threonine biosynthesis, aspartate => homoserine => threonine (M00018)
Coenzyme A biosynthesis, pantothenate => CoA (M00120)
Cobalamin biosynthesis, cobyrinate a,c-diamide => cobalamin (M00122)
Galactose degradation, Leloir pathway, galactose => alpha-D-glucose-1P (M00632)
UDP-Gal biosynthesis, Gal => UDP-Gal (M00554)
Isoleucine biosynthesis, threonine => 2-oxobutanoate => isoleucine (M00570)
F-type ATPase, prokaryotes and chloroplasts (M00157)
Phosphate acetyltransferase-acetate kinase pathway, acetyl-CoA => acetate (M00579)
Leucine biosynthesis, 2-oxoisovalerate => 2-oxoisocaproate (M00432)
Fatty acid biosynthesis, elongation (M00083)
Pyruvate oxidation, pyruvate => acetyl-CoA (M00307)
Phosphatidylethanolamine (PE) biosynthesis, PA => PS => PE (M00093)
Arginine biosynthesis, ornithine => arginine (M00844)
Glycogen degradation, glycogen => glucose-6P (M00855)
dTDP-L-Rha biosynthesis, Glc-1P => dTDP-L-Rha (M00793)
Glycogen biosynthesis, glucose-1P => glycogen/starch (M00854)
UDP-GlcNAc biosynthesis, prokaryotes, Fru-6P => UDP-GlcNAc (M00909)
Pyridoxal phosphate biosynthesis, R5P + glyceraldehyde-3P + glutamine => pyridoxal-P (M00916)
UDP-MurNAc biosynthesis, Fru-6P => UDP-MurNAc (M00995)
UDP-Galf biosynthesis, UDP-Glc => UDP-Galf (M01004)

Related pathways:
Glycolysis / Gluconeogenesis; Citrate cycle (TCA cycle); Pentose phosphate pathway; Pentose and glucuronate interconversions; Fructose and mannose metabolism; Galactose metabolism; Fatty acid biosynthesis; Fatty acid degradation; Oxidative phosphorylation; Arginine biosynthesis; Purine metabolism; Pyrimidine metabolism; Alanine, aspartate and glutamate metabolism; Glycine, serine and threonine metabolism; Monobactam biosynthesis; Cysteine and methionine metabolism; Valine, leucine and isoleucine degradation; Valine, leucine and isoleucine biosynthesis; Lysine biosynthesis; Arginine and proline metabolism; Carbapenem biosynthesis; Histidine metabolism; Tyrosine metabolism; Phenylalanine metabolism; Benzoate degradation; Phenylalanine, tyrosine and tryptophan biosynthesis; Novobiocin biosynthesis; beta-Alanine metabolism; Taurine and hypotaurine metabolism; Selenocompound metabolism; Cyanoamino acid metabolism; D-Amino acid metabolism; Glutathione metabolism; Starch and sucrose metabolism; Other glycan degradation; Amino sugar and nucleotide sugar metabolism; Streptomycin biosynthesis; Polyketide sugar unit biosynthesis; Acarbose and validamycin biosynthesis; O-Antigen nucleotide sugar biosynthesis; Exopolysaccharide biosynthesis; Peptidoglycan biosynthesis; Teichoic acid biosynthesis; Glycerolipid metabolism; Glycerophospholipid metabolism; Sphingolipid metabolism; Pyruvate metabolism; Glyoxylate and dicarboxylate metabolism; Propanoate metabolism; Butanoate metabolism; C5-Branched dibasic acid metabolism; One carbon pool by folate; Methane metabolism; Carbon fixation by Calvin cycle; Other carbon fixation pathways; Thiamine metabolism; Riboflavin metabolism; Vitamin B6 metabolism; Nicotinate and nicotinamide metabolism; Pantothenate and CoA biosynthesis; Biotin metabolism; Folate biosynthesis; Porphyrin metabolism; Terpenoid backbone biosynthesis; Limonene degradation; Nitrogen metabolism; Sulfur metabolism; Degradation of flavonoids; Biosynthesis of various plant secondary metabolites
